# Fatty acid metabolism - Lysobacter yananisis
KEGG pathway lya01212
Organism: Lysobacter yananisis (Prokaryotes > Bacteria > other Gammaproteobacteria > Lysobacter)
The steps and any description are KEGG's general ones. This genome's genes are matched to them by orthology.
Class: Pathway map

Fatty acid biosynthesis, elongation (module M00083, complete in this genome)
Step 1: Acetyl-[acyl-carrier protein] + Malonyl-[acyl-carrier protein] => Acetoacetyl-[acp]. Acetyl-[acyl-carrier protein] + Malonyl-[acyl-carrier protein] <=> Acetoacetyl-[acp] + CO2 + Acyl-carrier protein (R04355, EC 2.3.1.179, 2.3.1.41). Catalysed by 3-oxoacyl-[acyl-carrier-protein] synthase I: RDV84_08560; 3-oxoacyl-[acyl-carrier-protein] synthase II: fabF (RDV84_23625).
Step 2: Acetoacetyl-[acp] => (3R)-3-Hydroxybutanoyl-[acyl-carrier protein]. (3R)-3-Hydroxybutanoyl-[acyl-carrier protein] + NADP+ <=> Acetoacetyl-[acp] + NADPH + H+ (R04533, EC 1.1.1.100). Catalysed by 3-oxoacyl-[acyl-carrier protein] reductase: fabG (RDV84_08540), RDV84_10555, RDV84_19060, RDV84_21245, fabG (RDV84_23635).
Step 3: (3R)-3-Hydroxybutanoyl-[acyl-carrier protein] => But-2-enoyl-[acyl-carrier protein]. (3R)-3-Hydroxybutanoyl-[acyl-carrier protein] <=> But-2-enoyl-[acyl-carrier protein] + H2O (R04428, EC 4.2.1.59). Catalysed by 3-hydroxyacyl-[acyl-carrier-protein] dehydratase: fabZ (RDV84_15820).
Step 4: But-2-enoyl-[acyl-carrier protein] => Butyryl-[acp]. Butyryl-[acp] + NAD+ <=> But-2-enoyl-[acyl-carrier protein] + NADH + H+ (R04429, EC 1.3.1.9). Catalysed by enoyl-[acyl-carrier protein] reductase / trans-2-enoyl-CoA reductase (NAD+): RDV84_03760.
Step 5: Butyryl-[acp] + Malonyl-[acyl-carrier protein] => 3-Oxohexanoyl-[acp]. Butyryl-[acp] + Malonyl-[acyl-carrier protein] <=> 3-Oxohexanoyl-[acp] + CO2 + Acyl-carrier protein (R04952, EC 2.3.1.179, 2.3.1.41). Catalysed by 3-oxoacyl-[acyl-carrier-protein] synthase I: RDV84_08560; 3-oxoacyl-[acyl-carrier-protein] synthase II: fabF.
Step 6: 3-Oxohexanoyl-[acp] => (3R)-3-Hydroxyhexanoyl-[acyl-carrier protein]. (3R)-3-Hydroxyhexanoyl-[acyl-carrier protein] + NADP+ <=> 3-Oxohexanoyl-[acp] + NADPH + H+ (R04953, EC 1.1.1.100). Catalysed by 3-oxoacyl-[acyl-carrier protein] reductase: fabG, RDV84_10555, RDV84_19060, RDV84_21245.
Step 7: (3R)-3-Hydroxyhexanoyl-[acyl-carrier protein] => trans-Hex-2-enoyl-[acp]. (3R)-3-Hydroxyhexanoyl-[acyl-carrier protein] <=> trans-Hex-2-enoyl-[acp] + H2O (R04954, EC 4.2.1.59). Catalysed by 3-hydroxyacyl-[acyl-carrier-protein] dehydratase: fabZ.
Step 8: trans-Hex-2-enoyl-[acp] => Hexanoyl-[acp]. Hexanoyl-[acp] + NAD+ <=> trans-Hex-2-enoyl-[acp] + NADH + H+ (R04955, EC 1.3.1.9). Catalysed by enoyl-[acyl-carrier protein] reductase / trans-2-enoyl-CoA reductase (NAD+): RDV84_03760.
Step 9: Hexanoyl-[acp] + Malonyl-[acyl-carrier protein] => 3-Oxooctanoyl-[acp]. Hexanoyl-[acp] + Malonyl-[acyl-carrier protein] <=> 3-Oxooctanoyl-[acp] + CO2 + Acyl-carrier protein (R04957, EC 2.3.1.179, 2.3.1.41). Catalysed by 3-oxoacyl-[acyl-carrier-protein] synthase I: RDV84_08560; 3-oxoacyl-[acyl-carrier-protein] synthase II: fabF.
Step 10: 3-Oxooctanoyl-[acp] => (3R)-3-Hydroxyoctanoyl-[acyl-carrier protein]. (3R)-3-Hydroxyoctanoyl-[acyl-carrier protein] + NADP+ <=> 3-Oxooctanoyl-[acp] + NADPH + H+ (R04536, EC 1.1.1.100). Catalysed by 3-oxoacyl-[acyl-carrier protein] reductase: fabG, RDV84_10555, RDV84_19060, RDV84_21245.
Step 11: (3R)-3-Hydroxyoctanoyl-[acyl-carrier protein] => trans-Oct-2-enoyl-[acp]. (3R)-3-Hydroxyoctanoyl-[acyl-carrier protein] <=> trans-Oct-2-enoyl-[acp] + H2O (R04537, EC 4.2.1.59). Catalysed by 3-hydroxyacyl-[acyl-carrier-protein] dehydratase: fabZ.
Step 12: trans-Oct-2-enoyl-[acp] => Octanoyl-[acp]. Octanoyl-[acp] + NAD+ <=> trans-Oct-2-enoyl-[acp] + NADH + H+ (R04958, EC 1.3.1.9). Catalysed by enoyl-[acyl-carrier protein] reductase / trans-2-enoyl-CoA reductase (NAD+): RDV84_03760.
Step 13: Octanoyl-[acp] + Malonyl-[acyl-carrier protein] => 3-Oxodecanoyl-[acp]. Octanoyl-[acp] + Malonyl-[acyl-carrier protein] <=> 3-Oxodecanoyl-[acp] + CO2 + Acyl-carrier protein (R04960, EC 2.3.1.179, 2.3.1.41). Catalysed by 3-oxoacyl-[acyl-carrier-protein] synthase I: RDV84_08560; 3-oxoacyl-[acyl-carrier-protein] synthase II: fabF.
Step 14: 3-Oxodecanoyl-[acp] => (3R)-3-Hydroxydecanoyl-[acyl-carrier protein]. (3R)-3-Hydroxydecanoyl-[acyl-carrier protein] + NADP+ <=> 3-Oxodecanoyl-[acp] + NADPH (R04534, EC 1.1.1.100). Catalysed by 3-oxoacyl-[acyl-carrier protein] reductase: fabG, RDV84_10555, RDV84_19060, RDV84_21245.
Step 15: (3R)-3-Hydroxydecanoyl-[acyl-carrier protein] => trans-Dec-2-enoyl-[acp]. (3R)-3-Hydroxydecanoyl-[acyl-carrier protein] <=> trans-Dec-2-enoyl-[acp] + H2O (R04535, EC 4.2.1.59). Catalysed by 3-hydroxyacyl-[acyl-carrier-protein] dehydratase: fabZ.
Step 16: trans-Dec-2-enoyl-[acp] => Decanoyl-[acp]. Decanoyl-[acp] + NAD+ <=> trans-Dec-2-enoyl-[acp] + NADH + H+ (R04961, EC 1.3.1.9). Catalysed by enoyl-[acyl-carrier protein] reductase / trans-2-enoyl-CoA reductase (NAD+): RDV84_03760.
Step 17: Decanoyl-[acp] + Malonyl-[acyl-carrier protein] => 3-Oxododecanoyl-[acp]. Decanoyl-[acp] + Malonyl-[acyl-carrier protein] <=> 3-Oxododecanoyl-[acp] + CO2 + Acyl-carrier protein (R04963, EC 2.3.1.179, 2.3.1.41). Catalysed by 3-oxoacyl-[acyl-carrier-protein] synthase I: RDV84_08560; 3-oxoacyl-[acyl-carrier-protein] synthase II: fabF.
Step 18: 3-Oxododecanoyl-[acp] => (3R)-3-Hydroxydodecanoyl-[acyl-carrier protein]. (3R)-3-Hydroxydodecanoyl-[acyl-carrier protein] + NADP+ <=> 3-Oxododecanoyl-[acp] + NADPH + H+ (R04964, EC 1.1.1.100). Catalysed by 3-oxoacyl-[acyl-carrier protein] reductase: fabG, RDV84_10555, RDV84_19060, RDV84_21245.
Step 19: (3R)-3-Hydroxydodecanoyl-[acyl-carrier protein] => trans-Dodec-2-enoyl-[acp]. (3R)-3-Hydroxydodecanoyl-[acyl-carrier protein] <=> trans-Dodec-2-enoyl-[acp] + H2O (R04965, EC 4.2.1.59). Catalysed by 3-hydroxyacyl-[acyl-carrier-protein] dehydratase: fabZ.
Step 20: trans-Dodec-2-enoyl-[acp] => Dodecanoyl-[acyl-carrier protein]. Dodecanoyl-[acyl-carrier protein] + NAD+ <=> trans-Dodec-2-enoyl-[acp] + NADH + H+ (R04724, EC 1.3.1.9). Catalysed by enoyl-[acyl-carrier protein] reductase / trans-2-enoyl-CoA reductase (NAD+): RDV84_03760.
Step 21: Dodecanoyl-[acyl-carrier protein] + Malonyl-[acyl-carrier protein] => 3-Oxotetradecanoyl-[acp]. Dodecanoyl-[acyl-carrier protein] + Malonyl-[acyl-carrier protein] <=> 3-Oxotetradecanoyl-[acp] + CO2 + Acyl-carrier protein (R04726, EC 2.3.1.179, 2.3.1.41). Catalysed by 3-oxoacyl-[acyl-carrier-protein] synthase I: RDV84_08560; 3-oxoacyl-[acyl-carrier-protein] synthase II: fabF.
Step 22: 3-Oxotetradecanoyl-[acp] => (3R)-3-Hydroxytetradecanoyl-[acyl-carrier protein]. (3R)-3-Hydroxytetradecanoyl-[acyl-carrier protein] + NADP+ <=> 3-Oxotetradecanoyl-[acp] + NADPH + H+ (R04566, EC 1.1.1.100). Catalysed by 3-oxoacyl-[acyl-carrier protein] reductase: fabG, RDV84_10555, RDV84_19060, RDV84_21245.
Step 23: (3R)-3-Hydroxytetradecanoyl-[acyl-carrier protein] => trans-Tetradec-2-enoyl-[acp]. (3R)-3-Hydroxytetradecanoyl-[acyl-carrier protein] <=> trans-Tetradec-2-enoyl-[acp] + H2O (R04568, EC 4.2.1.59). Catalysed by 3-hydroxyacyl-[acyl-carrier-protein] dehydratase: fabZ.
Step 24: trans-Tetradec-2-enoyl-[acp] => Tetradecanoyl-[acp]. Tetradecanoyl-[acp] + NAD+ <=> trans-Tetradec-2-enoyl-[acp] + NADH + H+ (R04966, EC 1.3.1.9). Catalysed by enoyl-[acyl-carrier protein] reductase / trans-2-enoyl-CoA reductase (NAD+): RDV84_03760.
Step 25: Tetradecanoyl-[acp] + Malonyl-[acyl-carrier protein] => 3-Oxohexadecanoyl-[acp]. Tetradecanoyl-[acp] + Malonyl-[acyl-carrier protein] <=> 3-Oxohexadecanoyl-[acp] + CO2 + Acyl-carrier protein (R04968, EC 2.3.1.179, 2.3.1.41). Catalysed by 3-oxoacyl-[acyl-carrier-protein] synthase I: RDV84_08560; 3-oxoacyl-[acyl-carrier-protein] synthase II: fabF.
Step 26: 3-Oxohexadecanoyl-[acp] => (3R)-3-Hydroxypalmitoyl-[acyl-carrier protein]. (3R)-3-Hydroxypalmitoyl-[acyl-carrier protein] + NADP+ <=> 3-Oxohexadecanoyl-[acp] + NADPH + H+ (R04543, EC 1.1.1.100). Catalysed by 3-oxoacyl-[acyl-carrier protein] reductase: fabG, RDV84_10555, RDV84_19060, RDV84_21245.
Step 27: (3R)-3-Hydroxypalmitoyl-[acyl-carrier protein] => trans-Hexadec-2-enoyl-[acp]. (3R)-3-Hydroxypalmitoyl-[acyl-carrier protein] <=> trans-Hexadec-2-enoyl-[acp] + H2O (R04544, EC 4.2.1.59). Catalysed by 3-hydroxyacyl-[acyl-carrier-protein] dehydratase: fabZ.
Step 28: trans-Hexadec-2-enoyl-[acp] => Hexadecanoyl-[acp]. Hexadecanoyl-[acp] + NAD+ <=> trans-Hexadec-2-enoyl-[acp] + NADH + H+ (R04969, EC 1.3.1.9). Catalysed by enoyl-[acyl-carrier protein] reductase / trans-2-enoyl-CoA reductase (NAD+): RDV84_03760.

beta-Oxidation (module M00087, complete in this genome)
Step 1: Palmitoyl-CoA => trans-Hexadec-2-enoyl-CoA. Palmitoyl-CoA + FAD <=> trans-Hexadec-2-enoyl-CoA + FADH2 (R01279, EC 1.3.8.7, 1.3.99.-). Catalysed by acyl-CoA dehydrogenase: RDV84_20555; acyl-CoA dehydrogenase: RDV84_01195.
Step 2: trans-Hexadec-2-enoyl-CoA <=> (S)-3-Hydroxyhexadecanoyl-CoA. (S)-3-Hydroxyhexadecanoyl-CoA <=> trans-Hexadec-2-enoyl-CoA + H2O (R04738, EC 4.2.1.17). Catalysed by 3-hydroxyacyl-CoA dehydrogenase / enoyl-CoA hydratase / 3-hydroxybutyryl-CoA epimerase: RDV84_23595.
Step 3: (S)-3-Hydroxyhexadecanoyl-CoA <=> 3-Oxopalmitoyl-CoA. (S)-3-Hydroxyhexadecanoyl-CoA + NAD+ <=> 3-Oxopalmitoyl-CoA + NADH + H+ (R04737, EC 1.1.1.35). Catalysed by 3-hydroxyacyl-CoA dehydrogenase / enoyl-CoA hydratase / 3-hydroxybutyryl-CoA epimerase: RDV84_23595; 3-hydroxyacyl-CoA dehydrogenase: RDV84_17860.
Step 4: 3-Oxopalmitoyl-CoA <=> Tetradecanoyl-CoA + Acetyl-CoA. Tetradecanoyl-CoA + Acetyl-CoA <=> CoA + 3-Oxopalmitoyl-CoA (R03991, EC 2.3.1.16). Catalysed by acetyl-CoA acyltransferase: RDV84_17855.
Step 5: Tetradecanoyl-CoA => trans-Tetradec-2-enoyl-CoA. Tetradecanoyl-CoA + FAD <=> trans-Tetradec-2-enoyl-CoA + FADH2 (R03990, EC 1.3.8.7, 1.3.99.-). Catalysed by acyl-CoA dehydrogenase: RDV84_20555; acyl-CoA dehydrogenase: RDV84_01195.
Step 6: trans-Tetradec-2-enoyl-CoA <=> (S)-3-Hydroxytetradecanoyl-CoA. (S)-3-Hydroxytetradecanoyl-CoA <=> trans-Tetradec-2-enoyl-CoA + H2O (R04740, EC 4.2.1.17). Catalysed by 3-hydroxyacyl-CoA dehydrogenase / enoyl-CoA hydratase / 3-hydroxybutyryl-CoA epimerase: RDV84_23595.
Step 7: (S)-3-Hydroxytetradecanoyl-CoA <=> 3-Oxotetradecanoyl-CoA. (S)-3-Hydroxytetradecanoyl-CoA + NAD+ <=> 3-Oxotetradecanoyl-CoA + NADH (R04739, EC 1.1.1.35). Catalysed by 3-hydroxyacyl-CoA dehydrogenase / enoyl-CoA hydratase / 3-hydroxybutyryl-CoA epimerase: RDV84_23595; 3-hydroxyacyl-CoA dehydrogenase: RDV84_17860.
Step 8: 3-Oxotetradecanoyl-CoA <=> Lauroyl-CoA + Acetyl-CoA. Lauroyl-CoA + Acetyl-CoA <=> CoA + 3-Oxotetradecanoyl-CoA (R03858, EC 2.3.1.16). Catalysed by acetyl-CoA acyltransferase: RDV84_17855.
Step 9: Lauroyl-CoA => 2-trans-Dodecenoyl-CoA. Lauroyl-CoA + FAD <=> 2-trans-Dodecenoyl-CoA + FADH2 (R03857, EC 1.3.8.7, 1.3.99.-). Catalysed by acyl-CoA dehydrogenase: RDV84_20555; acyl-CoA dehydrogenase: RDV84_01195.
Step 10: 2-trans-Dodecenoyl-CoA <=> (S)-3-Hydroxydodecanoyl-CoA. (S)-3-Hydroxydodecanoyl-CoA <=> 2-trans-Dodecenoyl-CoA + H2O (R04170, EC 4.2.1.17). Catalysed by 3-hydroxyacyl-CoA dehydrogenase / enoyl-CoA hydratase / 3-hydroxybutyryl-CoA epimerase: RDV84_23595.
Step 11: (S)-3-Hydroxydodecanoyl-CoA <=> 3-Oxododecanoyl-CoA. (S)-3-Hydroxydodecanoyl-CoA + NAD+ <=> 3-Oxododecanoyl-CoA + NADH + H+ (R04741, EC 1.1.1.35). Catalysed by 3-hydroxyacyl-CoA dehydrogenase / enoyl-CoA hydratase / 3-hydroxybutyryl-CoA epimerase: RDV84_23595; 3-hydroxyacyl-CoA dehydrogenase: RDV84_17860.
Step 12: 3-Oxododecanoyl-CoA <=> Decanoyl-CoA + Acetyl-CoA. Decanoyl-CoA + Acetyl-CoA <=> CoA + 3-Oxododecanoyl-CoA (R04742, EC 2.3.1.16). Catalysed by acetyl-CoA acyltransferase: RDV84_17855.
Step 13: Decanoyl-CoA => trans-Dec-2-enoyl-CoA. Decanoyl-CoA + FAD <=> trans-Dec-2-enoyl-CoA + FADH2 (R04754, EC 1.3.8.7, 1.3.99.-). Catalysed by acyl-CoA dehydrogenase: RDV84_20555; acyl-CoA dehydrogenase: RDV84_01195.
Step 14: trans-Dec-2-enoyl-CoA <=> (S)-Hydroxydecanoyl-CoA. (S)-Hydroxydecanoyl-CoA <=> trans-Dec-2-enoyl-CoA + H2O (R04744, EC 4.2.1.17). Catalysed by 3-hydroxyacyl-CoA dehydrogenase / enoyl-CoA hydratase / 3-hydroxybutyryl-CoA epimerase: RDV84_23595.
Step 15: (S)-Hydroxydecanoyl-CoA <=> 3-Oxodecanoyl-CoA. (S)-Hydroxydecanoyl-CoA + NAD+ <=> 3-Oxodecanoyl-CoA + NADH + H+ (R04743, EC 1.1.1.35). Catalysed by 3-hydroxyacyl-CoA dehydrogenase: RDV84_17860.
Step 16: 3-Oxodecanoyl-CoA <=> Octanoyl-CoA + Acetyl-CoA. Octanoyl-CoA + Acetyl-CoA <=> CoA + 3-Oxodecanoyl-CoA (R03778, EC 2.3.1.16). Catalysed by acetyl-CoA acyltransferase: RDV84_17855.
Step 17: Octanoyl-CoA => trans-Oct-2-enoyl-CoA. Octanoyl-CoA + FAD <=> trans-Oct-2-enoyl-CoA + FADH2 (R03777, EC 1.3.8.7, 1.3.99.-). Catalysed by acyl-CoA dehydrogenase: RDV84_20555; acyl-CoA dehydrogenase: RDV84_01195.
Step 18: trans-Oct-2-enoyl-CoA <=> (S)-3-Hydroxyoctanoyl-CoA. (S)-3-Hydroxyoctanoyl-CoA <=> trans-Oct-2-enoyl-CoA + H2O (R04746, EC 4.2.1.17). Catalysed by 3-hydroxyacyl-CoA dehydrogenase / enoyl-CoA hydratase / 3-hydroxybutyryl-CoA epimerase: RDV84_23595.
Step 19: (S)-3-Hydroxyoctanoyl-CoA <=> 3-Oxooctanoyl-CoA. (S)-3-Hydroxyoctanoyl-CoA + NAD+ <=> 3-Oxooctanoyl-CoA + NADH + H+ (R04745, EC 1.1.1.35). Catalysed by 3-hydroxyacyl-CoA dehydrogenase / enoyl-CoA hydratase / 3-hydroxybutyryl-CoA epimerase: RDV84_23595; 3-hydroxyacyl-CoA dehydrogenase: RDV84_17860.
Step 20: 3-Oxooctanoyl-CoA <=> Hexanoyl-CoA + Acetyl-CoA. Hexanoyl-CoA + Acetyl-CoA <=> CoA + 3-Oxooctanoyl-CoA (R04747, EC 2.3.1.16). Catalysed by acetyl-CoA acyltransferase: RDV84_17855.
Step 21: Hexanoyl-CoA => trans-Hex-2-enoyl-CoA. Hexanoyl-CoA + FAD <=> trans-Hex-2-enoyl-CoA + FADH2 (R04751, EC 1.3.8.7, 1.3.99.-). Catalysed by acyl-CoA dehydrogenase: RDV84_20555; acyl-CoA dehydrogenase: RDV84_01195.
Step 22: trans-Hex-2-enoyl-CoA <=> (S)-Hydroxyhexanoyl-CoA. (S)-Hydroxyhexanoyl-CoA <=> trans-Hex-2-enoyl-CoA + H2O (R04749, EC 4.2.1.17). Catalysed by 3-hydroxyacyl-CoA dehydrogenase / enoyl-CoA hydratase / 3-hydroxybutyryl-CoA epimerase: RDV84_23595.
Step 23: (S)-Hydroxyhexanoyl-CoA <=> 3-Oxohexanoyl-CoA. (S)-Hydroxyhexanoyl-CoA + NAD+ <=> 3-Oxohexanoyl-CoA + NADH + H+ (R04748, EC 1.1.1.35). Catalysed by 3-hydroxyacyl-CoA dehydrogenase / enoyl-CoA hydratase / 3-hydroxybutyryl-CoA epimerase: RDV84_23595; 3-hydroxyacyl-CoA dehydrogenase: RDV84_17860.
Step 24: 3-Oxohexanoyl-CoA <=> Butanoyl-CoA + Acetyl-CoA. Acetyl-CoA + Butanoyl-CoA <=> CoA + 3-Oxohexanoyl-CoA (R01177, EC 2.3.1.16, 2.3.1.9). Catalysed by acetyl-CoA C-acetyltransferase: RDV84_08195, RDV84_22275; acetyl-CoA acyltransferase: RDV84_17855.
Step 25: Butanoyl-CoA <=> Crotonoyl-CoA. Butanoyl-CoA + FAD <=> FADH2 + Crotonoyl-CoA (R01175, EC 1.3.8.7, 1.3.99.-). Catalysed by acyl-CoA dehydrogenase: RDV84_20555; acyl-CoA dehydrogenase: RDV84_01195.
Step 26: Crotonoyl-CoA <=> (S)-3-Hydroxybutanoyl-CoA. (S)-3-Hydroxybutanoyl-CoA <=> Crotonoyl-CoA + H2O (R03026, EC 4.2.1.17). Catalysed by 3-hydroxyacyl-CoA dehydrogenase / enoyl-CoA hydratase / 3-hydroxybutyryl-CoA epimerase: RDV84_23595.
Step 27: (S)-3-Hydroxybutanoyl-CoA <=> Acetoacetyl-CoA. (S)-3-Hydroxybutanoyl-CoA + NAD+ <=> Acetoacetyl-CoA + NADH + H+ (R01975, EC 1.1.1.35). Catalysed by 3-hydroxyacyl-CoA dehydrogenase / enoyl-CoA hydratase / 3-hydroxybutyryl-CoA epimerase: RDV84_23595; 3-hydroxyacyl-CoA dehydrogenase: RDV84_17860.
Step 28: Acetoacetyl-CoA <=> Acetyl-CoA. 2 Acetyl-CoA <=> CoA + Acetoacetyl-CoA (R00238, EC 2.3.1.16, 2.3.1.9). Catalysed by acetyl-CoA C-acetyltransferase: RDV84_08195, RDV84_22275; acetyl-CoA acyltransferase: RDV84_17855.

Fatty acid biosynthesis, initiation (module M00082, complete in this genome)
Step 1: Acetyl-CoA => Malonyl-CoA. ATP + Acetyl-CoA + HCO3- <=> ADP + Orthophosphate + Malonyl-CoA (R00742, EC 6.4.1.2). Catalysed by acetyl-CoA carboxylase, biotin carboxylase subunit: accC (RDV84_02680); acetyl-CoA carboxylase carboxyl transferase subunit alpha: RDV84_15785; acetyl-CoA carboxylase carboxyl transferase subunit beta: accD (RDV84_21440); acetyl-CoA carboxylase biotin carboxyl carrier protein: accB (RDV84_02675).
Step 2: Malonyl-CoA => Malonyl-[acyl-carrier protein]. Malonyl-CoA + Acyl-carrier protein <=> CoA + Malonyl-[acyl-carrier protein] (R01626, EC 2.3.1.39). Catalysed by [acyl-carrier-protein] S-malonyltransferase: fabD (RDV84_23640).
Step 3: From the substrate of step 1: Acetyl-CoA => Acetyl-[acyl-carrier protein]. Reaction R01624. No gene is listed for this step.
Step 4: Acetyl-[acyl-carrier protein] + Malonyl-[acyl-carrier protein] => Acetoacetyl-[acp]. Reaction R04355 (RDV84_08560, fabF), as in step 1 of module M00083.
  Alternative to steps 3-4: Acetyl-CoA + Malonyl-[acyl-carrier protein] => Acetoacetyl-[acp]. Acetyl-CoA + Malonyl-[acyl-carrier protein] <=> Acetoacetyl-[acp] + CoA + CO2 (R10707, EC 2.3.1.180). Catalysed by 3-oxoacyl-[acyl-carrier-protein] synthase III: RDV84_14685, RDV84_23650.

Further reactions
  Hexadecanoic acid => Palmitoyl-CoA. ATP + Hexadecanoic acid + CoA <=> AMP + Palmitoyl-CoA + Diphosphate (R01280, EC 6.2.1.3). Catalysed by long-chain-fatty-acid---CoA ligase: RDV84_03635, RDV84_20810.
  Hexadecanoyl-[acp] => 3-Oxostearoyl-[acp]. Hexadecanoyl-[acp] + Malonyl-[acyl-carrier protein] <=> 3-Oxostearoyl-[acp] + Acyl-carrier protein + CO2 (R07762, EC 2.3.1.179, 2.3.1.41). Catalysed by 3-oxoacyl-[acyl-carrier-protein] synthase I: RDV84_08560; 3-oxoacyl-[acyl-carrier-protein] synthase II: fabF.
  3-Oxostearoyl-[acp] => (3R)-3-Hydroxyoctadecanoyl-[acyl-carrier protein]. 3-Oxostearoyl-[acp] + NADPH + H+ <=> (3R)-3-Hydroxyoctadecanoyl-[acyl-carrier protein] + NADP+ (R07763, EC 1.1.1.100). Catalysed by 3-oxoacyl-[acyl-carrier protein] reductase: fabG, RDV84_10555, RDV84_19060, RDV84_21245.
  (3R)-3-Hydroxyoctadecanoyl-[acyl-carrier protein] => (2E)-Octadecenoyl-[acp]. (3R)-3-Hydroxyoctadecanoyl-[acyl-carrier protein] <=> (2E)-Octadecenoyl-[acp] + H2O (R07764, EC 2.3.1.-, 4.2.1.-). Catalysed by 3-hydroxyacyl-[acyl-carrier-protein] dehydratase: fabZ.
  Links Stearoyl-CoA and Oleoyl-CoA. Stearoyl-CoA + 2 Ferrocytochrome b5 + Oxygen + 2 H+ <=> Oleoyl-CoA + 2 Ferricytochrome b5 + 2 H2O (R02222, EC 1.14.19.1). Catalysed by stearoyl-CoA desaturase (Delta-9 desaturase): RDV84_05815, RDV84_25115.
  Links Stearoyl-CoA and Oleoyl-CoA. Stearoyl-CoA + NADPH + H+ + Oxygen <=> Oleoyl-CoA + NADP+ + 2 H2O (R12048, EC 1.14.19.-). Catalysed by NADPH-dependent stearoyl-CoA 9-desaturase: RDV84_11155; stearoyl-CoA 9-desaturase NADPH oxidoreductase: RDV84_11150.

Modules complete in this genome
  beta-Oxidation, acyl-CoA synthesis (M00086)
  Fatty acid biosynthesis, initiation (M00082)
  Fatty acid biosynthesis, elongation (M00083)
  beta-Oxidation (M00087)
